Path2Models BMID000000141532: Terpenoid backbone biosynthesis
Organism: Coxiella burnetii (strain Dugway 5J108-111)
12 reactions and 19 genes.
The model assigns no subsystems; reactions are grouped by the KEGG pathway of their KEGG reaction, so a group may be only a fragment of its pathway. Arrows are two-way because the pipeline did not curate directions.

1. Acetyl-CoA:acetyl-CoA C-acetyltransferase (MNXR341_i), EC 2.3.1.16, 2.3.1.9
   CoA + acetoacetyl-CoA(4-) ⇌ 2 acetyl-CoA(4-)  (intracellular)
   Genes: CBUD_1073 or CBUD_1488
   KEGG R00238

2. (R)-Mevalonate:NADP+ oxidoreductase (CoA acylating) (MNXR2981_i), EC 1.1.1.34
   2 H(+) + (3S)-3-hydroxy-3-methylglutaryl-CoA(5-) + 2 NADPH ⇌ CoA + (R)-mevalonate + 2 NADP(+)  (intracellular)
   Genes: CBUD_0151 or CBUD_0622 or MetaCyc_GJTP_159_MONOMER or MetaCyc_GJTP_663_MONOMER
   KEGG R02082

3. ATP:(R)-mevalonate 5-phosphotransferase (MNXR3507_i), EC 2.7.1.36
   H(+) + (R)-5-phosphonatomevalonate(3-) + ADP ⇌ ATP + (R)-mevalonate  (intracellular)
   Genes: CBUD_0620 or CBUD_0621 or MetaCyc_GJTP_662_MONOMER
   KEGG R02245

4. (R)-Mevalonate:NAD+ oxidoreductase (CoA-acetylating) (MNXR14942_i), EC 1.1.1.88
   2 H(+) + 2 NADH(2-) + (3S)-3-hydroxy-3-methylglutaryl-CoA(5-) ⇌ CoA + (R)-mevalonate + 2 NAD(+)  (intracellular)
   Genes: CBUD_0151 or CBUD_0622
   KEGG R02081

5. Isopentenyl-diphosphate delta3-delta2-isomerase (MNXR55657_i), EC 5.3.3.2
   Dimethylallyl diphosphate ⇌ Isopentenyl diphosphate  (intracellular)
   Genes: MetaCyc_GJTP_660_MONOMER
   KEGG R01123

6. ATP:(R)-5-diphosphomevalonate carboxy-lyase (adding ATP; isopentenyl-diphosphate-forming) (MNXR55296_i), EC 4.1.1.33
   H(+) + CO(2) + ADP + Isopentenyl diphosphate + phosphate ⇌ ATP + (R)-Mevalonate-5-diphosphate  (intracellular)
   Genes: CBUD_0619 or MetaCyc_GJTP_660_MONOMER
   KEGG R01121

7. ATP:(R)-5-phosphomevalonate phosphotransferase (MNXR55839_i), EC 2.7.4.2
   (R)-Mevalonate-5-diphosphate + ADP ⇌ H(+) + ATP + (R)-5-phosphonatomevalonate(3-)  (intracellular)
   Genes: MetaCyc_GJTP_661_MONOMER
   KEGG R03245

8. GPPSYN-RXN (MNXR55238_i), EC 2.5.1.1, 2.5.1.10, 2.5.1.29
   Dimethylallyl diphosphate + Isopentenyl diphosphate ⇌ Geranyl diphosphate + diphosphate(3-)  (intracellular)
   Genes: CBUD_1339 or MetaCyc_GJTP_1422_MONOMER or MetaCyc_GJTP_1783_MONOMER
   KEGG R01658

9. Geranyl-diphosphate:isopentenyl-diphosphate geranyltrans-transferase (MNXR55607_i), EC 2.5.1.1, 2.5.1.10, 2.5.1.29
   Geranyl diphosphate + Isopentenyl diphosphate ⇌ diphosphate(3-) + Farnesyl diphosphate  (intracellular)
   Genes: CBUD_1339
   KEGG R02003

10. (2E,6E)-farnesyl-diphosphate:isopentenyl-diphosphate cistransferase (adding 8 isopentenyl units) (MNXR55990_i), EC 2.5.1.31
   Farnesyl diphosphate + 8 Isopentenyl diphosphate ⇌ 8 diphosphate(3-) + Undecaprenyl diphosphate  (intracellular)
   Genes: CBUD_0612 or MetaCyc_GJTP_891_MONOMER or MetaCyc_GJTP_653_MONOMER
   KEGG R06447

11. (2E,6E)-farnesyl-diphosphate:isopentenyl-diphosphate farnesyltranstransferase (adding 5 isopentenyl units) (MNXR55805_i), EC 2.5.1.90
   Farnesyl diphosphate + 5 Isopentenyl diphosphate ⇌ 5 diphosphate(3-) + all-trans-Octaprenyl diphosphate  (intracellular)
   Genes: CBUD_1687
   KEGG R09248

12. 1-Deoxy-D-xylulose-5-phosphate pyruvate-lyase (carboxylating) (MNXR1819_i), EC 2.2.1.7
   H(+) + pyruvate + D-glyceraldehyde 3-phosphate ⇌ CO(2) + 1-deoxy-D-xylulose 5-phosphate(2-)  (intracellular)
   KEGG R05636